AGORA2 Escherichia coli 96 0428: Pentose and glucuronate interconversions
Organism: Escherichia coli 96 0428
27 reactions and 44 genes.

reaction | equation | compartment | EC | gene rule | PMID
A5PISO: arabinose-5-phosphate isomerase | D-ribulose 5-phosphate(2-) ⇌ D-Arabinose 5-phosphate | cytosol | 5.3.1.13 | BE38_RS05590 or BE38_RS07365 | -
ABTLOR: L-Arabitol:NAD+ 1-oxidoreductase | L-arabinitol + NAD+ ⇌ L-arabinose + H+ + NADH | cytosol | - | WP_001186359.1 | -
ABTOXy: L-arabinitol:NADP oxidoreductase | L-arabinitol + NADP+ ⇌ L-arabinose + H+ + NADPH | cytosol | 1.1.1.21 | WP_001186359.1 | -
ARAI: L-arabinose isomerase | L-arabinose ⇌ L-Ribulose | cytosol | 5.3.1.4 | (BE38_RS22835 or WP_000151715.1) or (BE38_RS11460 or BE38_RS11550 or BE38_RS13835 or WP_001170658.1) | -
ALTRH: altronate hydrolase | D-Altronate → 2-Dehydro-3-deoxy-D-gluconate + H2O | cytosol | 4.2.1.7 | BE38_RS06105 or WP_001199352.1 | -
DDGLK: 2-dehydro-3-deoxygluconokinase | 2-Dehydro-3-deoxy-D-gluconate + ATP → 2-Dehydro-3-deoxy-D-gluconate 6-phosphate + ADP + H+ | cytosol | 2.7.1.178, 2.7.1.45 | BE38_RS04005 | -
DGC3D2: 2-deoxy-D-gluconate 3-dehydrogenase | 2-Dehydro-3-deoxy-D-gluconate + NAD+ ⇌ 2,5-Diketo-3-deoxy-D-gluconate + H+ + NADH | cytosol | - | WP_000603526.1 or BE38_RS07370 | -
DOGDH: 2-deoxy-D-gluconate 3-dehydrogenase | 2-Deoxy-D-gluconate + NAD+ ⇌ 3-Dehydro-2-deoxy-D-gluconate + H+ + NADH | cytosol | - | WP_000603526.1 or BE38_RS07370 | -
DRIBI: D ribose aldose ketose isomerase | D-ribose ⇌ D-ribulose | cytosol | - | BE38_RS15475 | -
GLACOR: L-Galactono-1,4-lactone:oxygen 3-oxidoreductase | L-Galactono-1,4-lactone + O2 ⇌ L-ascorbate + Hydrogen peroxide + H+ | cytosol | - | WP_000853959.1 | -
GLHAH: D-Galactono-1,4-lactone hydroxyacylhydrolase | gamma-D-Galactonolactone + H2O ⇌ D-Galactonate + H+ | cytosol | - | WP_000635546.1 | -
GLRNTPT: ATP:D-galacturonate 1-phosphotransferase | ATP + D-Galacturonate ⇌ ADP + D-Galacturonate 1-phosphate | cytosol | - | WP_001295424.1 | -
GUI1: glucuronate isomerase (D-glucuronate) | D-glucuronate ⇌ D-Fructuronate | cytosol | 5.3.1.12 | WP_000187445.1 or BE38_RS06100 | -
MANAO: Mannonate oxidoreductase | D-Mannonate + NAD+ ⇌ D-Fructuronate + H+ + NADH | cytosol | 1.1.1.57 | (BE38_RS14325 or BE38_RS23555) or WP_000208194.1 | -
GUI2: glucuronate isomerase (D-galacturonate) | D-Galacturonate ⇌ D-Tagaturonate | cytosol | 5.3.1.12 | BE38_RS06100 or WP_000187445.1 | -
TAGURr: tagaturonate reductase | D-Altronate + NAD+ ⇌ H+ + NADH + D-Tagaturonate | cytosol | 1.1.1.58 | BE38_RS14445 or WP_000854633.1 | -
KG6PDC: 3-keto-L-gulonate 6-phosphate decarboxylase | 3-keto-L-gulonate-6-phosphate + H+ → CO2 + L-Xylulose 5-phosphate | cytosol | 4.1.1.85 | BE38_RS00360 | -
RB5PE: L-ribulose-5-phosphate 3-epimerase | L-Ribulose 5-phosphate ⇌ L-Xylulose 5-phosphate | cytosol | 5.1.3.22, 5.-.-.- | 1005410.3.4176_38.peg or 1005410.3.5144_37.peg | -
LCARR: lacaldehyde reductase (R-propane-1,2-diol forming) | H+ + (R)-lactaldehyde + NADH ⇌ (R)-propane-1,2-diol + NAD+ | cytosol | 1.1.1.77 | BE38_RS07585 or WP_000013588.1 | -
LCARRy: Lacaldehyde reductase (R-propane-1,2-diol forming), NADPH | H+ + (R)-lactaldehyde + NADPH ⇌ (R)-propane-1,2-diol + NADP+ | cytosol | 1.1.1.21 | WP_001186359.1 | -
MNNH: D-mannonate hydrolyase | D-Mannonate → 2-Dehydro-3-deoxy-D-gluconate + H2O | cytosol | 4.2.1.8 | BE38_RS23560 or WP_000438581.1 | -
PRKIN: ATP:D-ribulose-5-phosphate 1-phosphotransferase | ATP + D-ribulose 5-phosphate(2-) ⇌ ADP + H+ + D-Ribulose 1,5-bisphosphate | cytosol | 2.7.1.19 | WP_001274677.1 or BE38_RS23200 | -
RBP4E: L-ribulose-phosphate 4-epimerase | L-Ribulose 5-phosphate ⇌ D-xylulose 5-phosphate(2-) | cytosol | 5.1.3.4 | BE38_RS22840 or WP_000888654.1 | -
RMK2: Rhamnulokinase | ATP + L-xylulose ⇌ ADP + H+ + L-Xylulose 1-phosphate | cytosol | 2.7.1.5 | WP_000144081.1 or BE38_RS01850 | -
UDPG46HL: UDP-glucose 4,6-hydro-lyase (UDP-4-dehydro-6-deoxy-D-glucose-forming) | UDPglucose ⇌ H2O + UDP-4-dehydro-6-deoxy-D-glucose | cytosol | - | WP_000438581.1 or BE38_RS23560 | -
UDPGDr: UDPglucoseNAD+ oxidoreductase | H2O + 2 NAD+ + UDPglucose ⇌ 3 H+ + 2 NADH + UDP-D-glucuronate | cytosol | 1.1.1.22 | BE38_RS11565 or WP_000704871.1 | -
XYLI1: xylose isomerase | aldehydo-D-xylose ⇌ D-xylulose | cytosol | 5.3.1.5 | (WP_001149589.1 or BE38_RS03770) or (BE38_RS01225 or WP_000789986.1) | -